Purine catabolism in Lactobacillus reuteri SD2112 ATCC 55730
Subsystem of AGORA2 Lactobacillus reuteri SD2112 ATCC 55730, a genome-scale metabolic model of Lactobacillus reuteri SD2112 ATCC 55730, version 2.01. It holds 9 reactions and 9 genes.
Reactions are grouped by the subsystem they have in other AGORA2 strains.

reaction | equation | compartment | EC | gene rule | PMID
5AIZCDC: 5aizc decarboxylase | 5-amino-1-(5-phospho-D-ribosyl)imidazole-4-carboxylate + H+ -> 5-amino-1-(5-phospho-D-ribosyl)imidazole + CO2 | cytoplasm | 4.1.1.21 | (491077.3.peg.402 and 491077.3.peg.403) or 491077.3.peg.618 | -
ADNUC: adenosine hydrolase | Adenosine + H2O -> Adenine + D-ribose | cytoplasm | 3.2.2.8 | 491077.3.peg.154 or 491077.3.peg.1841 or 491077.3.peg.364 | -
PUNP2: Purine-Nucleoside Phosphorylase (Deoxyadenosine) | 2-deoxyadenosine + phosphate <-> 2-Deoxy-D-ribose 1-phosphate + Adenine | cytoplasm | 2.4.2.1 | 491077.3.peg.376 | -
PUNP4: Purine-Nucleoside Phosphorylase (Deoxyguanosine) | Deoxyguanosine + phosphate <-> 2-Deoxy-D-ribose 1-phosphate + Guanine | cytoplasm | 2.4.2.1, 2.4.2.4 | 491077.3.peg.376 | -
PUNP6: Purine-Nucleoside Phosphorylase (Deoxyinosine) | Deoxyinosine + phosphate <-> 2-Deoxy-D-ribose 1-phosphate + Hypoxanthine | cytoplasm | 2.4.2.1, 2.4.2.4 | 491077.3.peg.376 | -
PUNP5: Purine-Nucleoside Phosphorylase (Inosine) | Inosine + phosphate <-> Hypoxanthine + alpha-D-Ribose 1-phosphate | cytoplasm | 2.4.2.1, 2.4.2.15 | 491077.3.peg.376 | -
PUNP3: Purine-Nucleoside Phosphorylase (Guanosine) | Guanosine + phosphate <-> Guanine + alpha-D-Ribose 1-phosphate | cytoplasm | 2.4.2.1, 2.4.2.15 | 491077.3.peg.376 | -
NTD11: 5-Nucleotidase (IMP) | H2O + IMP -> Inosine + phosphate | cytoplasm | 3.1.3.5, 3.1.3.99 | 491077.3.peg.1849 | -
XPPT: xanthine phosphoribosyltransferase | 5-Phospho-alpha-D-ribose 1-diphosphate + Xanthine -> Diphosphate + Xanthosine 5-phosphate | cytoplasm | 2.4.2.22, 2.4.2.8 | 491077.3.619.peg | -